KBase model GCF_000023125.1, a genome-scale metabolic model of Dyadobacter fermentans DSM 18053: subsystems with one or two reactions
The model file names no subsystems; reactions are grouped by the subsystem or pathway that their identifiers have in BiGG, VMH, KEGG or MetaCyc, so a group may be only a fragment of its pathway.

Benzoate degradation
- NADP + (S)-3-Hydroxybutyryl-CoA <=> NADPH + H+ + Acetoacetyl-CoA in the cytosol. (S)-3-Hydroxybutanoyl-CoA:NADP+ oxidoreductase (EC 1.1.1.157), encoded by DFER_RS09320 and DFER_RS09310 and DFER_RS28200.

Cysteine Metabolism
- H2O + ATP + GTP + Sulfate <=> Phosphate + PPi + GDP + H+ + APS in the cytosol. Sulfate adenyltransferase, encoded by DFER_RS12920 and DFER_RS12925.
- H2S2O3 + O-Acetyl-L-serine + trdrd => Acetate + H+ + Sulfite + L-Cysteine + trdox in the cytosol. O3-acetyl-L-serine:thiosulfate 2-amino-2-carboxyethyltransferase (reducing, L-cysteine-forming) (EC 2.5.1.47, 2.5.1.49), encoded by DFER_RS16090.

superpathway of (Kdo)2-lipid A biosynthesis
- D-Arabinose5-phosphate <=> D-Ribulose5-phosphate in the cytosol. D-arabinose-5-phosphate aldose-ketose-isomerase (EC 5.3.1.13), encoded by DFER_RS17875.

(aminomethyl)phosphonate degradation
- H2O + PPi => 2 Phosphate + H+ in the cytosol. diphosphate phosphohydrolase (EC 3.6.1.1), encoded by DFER_RS25515.

Amino acids and related molecules
- H2O + D-O-Phosphoserine => Phosphate + D-Serine in the cytosol. D-O-Phosphoserine phosphohydrolase (EC 3.1.3.3), encoded by DFER_RS08255.

Polycyclic aromatic hydrocarbon degradation
- NADH + O2 + 2 H+ + 1-Hydroxy-2-naphthoate => H2O + NAD + CO2 + 1,2-Naphthalenediol in the cytosol. 1-hydroxy-2-naphthoate,NADH:oxygen oxidoreductase (2-hydroxylating, decarboxylating) (EC 1.14.13.1, 1.14.13.135), encoded by DFER_RS11115.

Transport, Vacuolar
- H2O [cytosol] => H2O [extracellular space]. H2Ot5, no gene assigned.
- L-Glutamate [extracellular space] + H+ [extracellular space] <=> L-Glutamate [cytosol] + H+ [cytosol]. GLUt2, encoded by DFER_RS24865.

Purine and Pyrimidine Biosynthesis
- S-Dihydroorotate + Menaquinone 8 => Orotate + Menaquinol 8 in the cytosol. dihydroorotic acid (menaquinone-8) (EC 1.3.3.1), encoded by DFER_RS15795.

Cyanoamino acid metabolism
- L-Glutamate + L-3-Cyanoalanine <=> H2O + gamma-Glutamyl-beta-cyanoalanine in the cytosol. (5-Glutamyl)-peptide:amino-acid 5-glutamyltransferase (EC 2.3.2.2), encoded by DFER_RS19590 and DFER_RS26310.

glycerol degradation I
- Glycerol [cytosol] <=> Glycerol [extracellular space]. glycerol transport in/out via diffusion reversible, encoded by DFER_RS17565.

superpathway of phospholipid biosynthesis I (bacteria)
- Glycerol-3-phosphate + strcoa => CoA + 1-octadecanoyl-sn-glycerol 3-phosphate in the cytosol. acyl-CoA:sn-glycerol-3-phosphate 1-O-acyltransferase (EC 2.3.1.15), encoded by DFER_RS18560 and DFER_RS20660.

Carbon fixation in photosynthetic organisms
- Sedoheptulose 1,7-bisphosphate <=> Glycerone-phosphate + D-Erythrose4-phosphate in the cytosol. Sedoheptulose 1,7-bisphosphate D-glyceraldehyde-3-phosphate-lyase (EC 4.1.2.-, 4.1.2.13), encoded by DFER_RS08410 and DFER_RS13285 and DFER_RS28430.
- D-fructose-6-phosphate + Glyceraldehyde3-phosphate <=> D-Xylulose5-phosphate + D-Erythrose4-phosphate in the cytosol. D-Fructose 6-phosphate:D-glyceraldehyde-3-phosphate glycolaldehyde transferase (EC 2.2.1.1), encoded by (DFER_RS10470 and DFER_RS25425 and DFER_RS14500) or (DFER_RS10475 and DFER_RS25435 and DFER_RS14505).

Aminobenzoate degradation
- H2O + Benzamide => NH3 + Benzoate in the cytosol. Acylamide aminohydrolase (EC 3.5.1.4), encoded by DFER_RS12955 and DFER_RS20165.
- H2O + 4-Nitrophenyl phosphate => Phosphate + PNP in the cytosol. 4-Nitrophenyl phosphate phosphohydrolase (EC 3.1.3.1, 3.1.3.2, 3.1.3.41), encoded by DFER_RS11205 and DFER_RS04820 and DFER_RS14855 and DFER_RS14860 and DFER_RS22565.

Sulfur metabolism
- APS + trdrd => AMP + H+ + Sulfite + trdox in the cytosol. AMP,sulfite:thioredoxin-disulfide oxidoreductase(adenosine-5'-phosphosulfate-forming) (EC 1.8.4.10), encoded by DFER_RS12915.
- 3-phosphoadenylylsulfate + trdrd => Adenosine 3-5-bisphosphate + H+ + Sulfite + trdox in the cytosol. adenosine 3',5'-bisphosphate,sulfite:oxidized-thioredoxin oxidoreductase (3'-phosphoadenosine-5'-phosphosulfate -forming) (EC 1.8.4.8), encoded by DFER_RS12915.

Ascorbate and aldarate metabolism
- L-Arabinonate => H2O + 2-Dehydro-3-deoxy-L-pentonate in the cytosol. L-Arabinonate hydro-lyase (EC 4.2.1.25), encoded by DFER_RS22720.

Transport, periplasmatic
- H+ [extracellular space] + Uridine [extracellular space] <=> H+ [cytosol] + Uridine [cytosol]. Uridine permease, encoded by DFER_RS13855.

superoxide radicals degradation
- 2 H+ + 2 O2- => O2 + H2O2 in the cytosol. Superoxide:superoxide oxidoreductase (EC 1.15.1.1), encoded by DFER_RS20930 and DFER_RS14360.

superpathway of chorismate metabolism
- H2O + GTP => Formate + H+ + 7,8-Dihydroneopterin 3'-triphosphate in the cytosol. GTP 7,8-8,9-dihydrolase (EC 3.5.4.16), encoded by DFER_RS02310.
- 1-4-Dihydroxy-2-naphthoate + Farnesylfarnesylgeraniol => CO2 + PPi + 2-Demethylmenaquinol 8 in the cytosol. 1,4-dihydroxy-2-naphthoate octaprenyltransferase (EC 2.5.1.74), no gene assigned.

choline-O-sulfate degradation
- H2O + Choline sulfate => Sulfate + H+ + Choline in the cytosol. Choline sulfate sulfohydrolase (EC 3.1.6.6), encoded by DFER_RS10095 and DFER_RS12440.

TCA cycle VII (acetate-producers)
- L-Malate + Ubiquinone-8 => Oxaloacetate + Ubiquinol-8 in the cytosol. FAD-dependent malate dehydrogenase (EC 1.1.5.4, 1.1.99.16), encoded by DFER_RS22605.

Lysine degradation
- 2-Oxo-6-aminocaproate => H2O + H+ + delta1-Piperideine-2-carboxylate in the cytosol. 6-Amino-2-oxohexanoate cyclation, no gene assigned.
- NADH + H+ + Crotonyl-CoA => NAD + Butyryl-CoA in the cytosol. Butanoyl-CoA:(acceptor) 2,3-oxidoreductase (EC 1.3.1.44, 1.3.8.1), encoded by DFER_RS17605 and DFER_RS14835 and DFER_RS19015.

Dioxin degradation
- NADH + O2 + 2 H+ + SALC => H2O + NAD + CO2 + Catechol in the cytosol. salicylate,NADH:oxygen oxidoreductase (1-hydroxylating, decarboxylating) (EC 1.14.13.1), encoded by DFER_RS11115.

Oxidoreduction of electron transfer metabolites
- NADH [cytosol] + 4.5 H+ [cytosol] + Ubiquinone-8 [cytosol] <=> NAD [cytosol] + 3.5 H+ [extracellular space] + Ubiquinol-8 [cytosol]. NADH dehydrogenase (ubiquinone-8 & 3.5 protons) (EC 1.6.5.3), encoded by DFER_RS17930 and DFER_RS16800 and DFER_RS20090 and DFER_RS19380 and DFER_RS20320 and DFER_RS20305 and DFER_RS18525 and DFER_RS19390 and DFER_RS20340 and DFER_RS20300 and DFER_RS20970 and DFER_RS19385 and DFER_RS20975 and DFER_RS12175 and DFER_RS20100 and DFER_RS12200 and DFER_RS20095 and DFER_RS20325 and DFER_RS20315 and DFER_RS20310 and DFER_RS20335 and DFER_RS12205 and DFER_RS20345 and DFER_RS20330 and DFER_RS19395.

rubber biosynthesis
- Isopentenyldiphosphate + Farnesyldiphosphate => PPi + H+ + trans,trans,cis-Geranylgeranyl diphosphate in the cytosol. Farnesyl diphosphate:Isopentenyl diphosphate farnesyl cistransferase (EC 2.5.1.-), encoded by DFER_RS21855.

Lipid A-core biosynthesis (E. coli K-12)
- 3 H+ + kdo2-lipid a + ADP-L-glycero-D-manno-heptose => ADP + heptosyl-kdo2-lipidA in the cytosol. heptosyltransferase I (LPS core synthesis) (EC 2.4.-.-), no gene assigned.
- ADP-L-glycero-D-manno-heptose + heptosyl-kdo2-lipidA <=> ADP + heptosyl-heptosyl-kdo2-lipidA in the cytosol. heptosyltransferase II (LPS core synthesis) (EC 2.-.-.-), encoded by DFER_RS27935 and DFER_RS12950.

Alanine and Aspartate Metabolism
- H2O + FAD + H+ + D-Alanine <=> NH3 + Pyruvate + FADH2 in the cytosol. D-Amino acid dehydrogenase (EC 1.4.99.1), encoded by DFER_RS21300.

Lipids
- NADH + H+ + (2E)-Hexadecenoyl-CoA => NAD + Palmitoyl-CoA in the cytosol. acyl-CoA dehydrogenase (hexadecanoyl-CoA), encoded by DFER_RS17605 and DFER_RS14835 and DFER_RS19015.

heterolactic fermentation
- NAD + 6-Phospho-D-gluconate <=> NADH + CO2 + D-Ribulose5-phosphate in the cytosol. rxn11040 (EC 1.1.1.343, 1.1.1.44), encoded by DFER_RS25815.

ATP biosynthesis
- ADP [cytosol] + Phosphate [cytosol] + 4 H+ [extracellular space] <=> H2O [cytosol] + ATP [cytosol] + 3 H+ [cytosol]. F(1)-ATPase (EC 3.6.3.14, 7.1.2.2), encoded by DFER_RS23075 and DFER_RS18690 and DFER_RS25035 and DFER_RS18685 and DFER_RS25015 and DFER_RS23080.

adenosylcobalamin biosynthesis II (aerobic)
- S-Adenosyl-L-methionine + UroporphyrinogenIII <=> S-Adenosyl-homocysteine + H+ + Precorrin 1 in the cytosol. S-adenosyl-L-methionine:uroporphyrinogen-III C-methyltransferase (EC 2.1.1.107), encoded by DFER_RS12935 and DFER_RS10135.
- S-Adenosyl-L-methionine + Precorrin 1 <=> S-Adenosyl-homocysteine + Precorrin 2 in the cytosol. S-adenosyl-L-methionine:precorrin-1 C-methyltransferase (EC 2.1.1.107), encoded by DFER_RS12935 and DFER_RS10135.

Butanoate metabolism
- ATP + CoA + Acetoacetate => PPi + AMP + H+ + Acetoacetyl-CoA in the cytosol. Acetoacetate:CoA ligase (AMP-forming) (EC 6.2.1.16), encoded by DFER_RS19500 or (DFER_RS16845 and DFER_RS16075).

superpathway of methylglyoxal degradation
- D-Lactate + Ubiquinone-8 => Pyruvate + Ubiquinol-8 in the cytosol. D-lactate dehydrogenase (EC 1.1.-.-, 1.1.2.4, 1.1.5.-), encoded by DFER_RS08125.

aerobic respiration I (cytochrome c)
- NADH + H+ + Ubiquinone-8 => NAD + Ubiquinol-8 in the cytosol. dihydronicotinamide adenine dinucleotide-coenzyme Q reductase (EC 1.6.5.2, 1.6.5.3, 1.6.5.9), encoded by DFER_RS12555 and DFER_RS01280.
- Succinate + Ubiquinone-8 <=> Fumarate + Ubiquinol-8 in the cytosol. fumarate reductase complex (i.e. FRD, involved in anaerobic respiration, repressed in aerobic respiration) (EC 1.3.5.1, 1.3.99.1), encoded by DFER_RS19750 or (DFER_RS19755 and DFER_RS19750).

Synthesis and degradation of ketone bodies
- NAD + (R)-3-Hydroxybutanoate <=> NADH + H+ + Acetoacetate in the cytosol. (R)-3-Hydroxybutanoate:NAD+ oxidoreductase (EC 1.1.1.30), encoded by DFER_RS28630.
- HMG-CoA <=> Acetyl-CoA + Acetoacetate in the cytosol. (S)-3-hydroxy-3-methylglutaryl-CoA acetoacetate-lyase (acetyl-CoA-forming) (EC 4.1.3.4), encoded by DFER_RS21910.

enterobacterial common antigen biosynthesis
- UDP-N-acetylglucosamine + Undecaprenylphosphate <=> UMP + Undecaprenyl diphospho N-acetyl-glucosamine in the cytosol. UDP-N-acetyl-D-glucosamine:undecaprenyl-phosphate N-acetyl-D-glucosamine phosphotransferase (EC 2.7.8.33), encoded by DFER_RS01220.

pyruvate fermentation to hexanol (engineered)
- NADH + H+ + (2E)-Hexenoyl-CoA => NAD + Hexanoyl-CoA in the cytosol. trans-2-hexenoyl-CoA  reductase (NAD+) (EC 1.3.1.44), encoded by DFER_RS17605 and DFER_RS14835 and DFER_RS19015.

long-chain fatty acid activation
- ATP + CoA + ocdca => PPi + AMP + H+ + strcoa in the cytosol. acyl-coenzyme A ligase (EC 6.2.1.3), encoded by DFER_RS16845 and DFER_RS16075.
- ATP + CoA + Myristic acid => PPi + AMP + H+ + Myristoyl-CoA in the cytosol. acyl-coenzyme A ligase (EC 6.2.1.3), encoded by DFER_RS16845 and DFER_RS16075.

Valine, leucine, and isoleucine metabolism
- NAD + 3-Hydroxyisobutyrate <=> NADH + H+ + 3-Oxo-2-methylpropanoate in the cytosol. 3-Hydroxy-2-methylpropanoate:NAD+ oxidoreductase (EC 1.1.1.31), encoded by DFER_RS23215 and DFER_RS17485.
- NAD + 2-Isopropylmalate => NADH + CO2 + 4MOP in the cytosol. 3-isopropylmalate dehydrogenase, no gene assigned.

Carbon fixation pathways in prokaryotes
- Fumarate + FADH2 => FAD + Succinate + H+ in the cytosol. Succinate:(acceptor) oxidoreductase (EC 1.3.99.1), encoded by DFER_RS19755 and DFER_RS19750.

superpathway of cytosolic glycolysis (plants), pyruvate dehydrogenase and TCA cycle
- NAD + CoA + 2-Oxoglutarate <=> NADH + CO2 + Succinyl-CoA in the cytosol. 2-Oxoglutarate dehydrogenase complex (EC 1.2.1.M9, 1.2.4.2, 1.8.1.4), encoded by DFER_RS28700 or DFER_RS28705.

Styrene degradation
- H2O + Acrylamide => NH3 + Acrylate in the cytosol. AMID5 (EC 3.5.1.4), encoded by DFER_RS12955 and DFER_RS20165.

trehalose biosynthesis I
- UDP-glucose + D-glucose-6-phosphate <=> UDP + Trehalose 6-phosphate in the cytosol. UDPglucose:D-glucose-6-phosphate 1-alpha-D-glucosyltransferase (EC 2.4.1.15), encoded by DFER_RS05030.

Inositol Metabolism
- H2O + DKDI => H+ + DKH in the cytosol. rxn03931 (EC 3.7.1.-), encoded by DFER_RS28425.

Nucleotide Metabolism
- AMP + Triphosphate <=> ADP + PPi in the cytosol. adenylate kinase (Inorganic triphosphate), encoded by DFER_RS20365.

superpathway of histidine, purine, and pyrimidine biosynthesis
- S-Dihydroorotate + Ubiquinone-8 => Orotate + Ubiquinol-8 in the cytosol. (S)-dihydroorotate:quinone oxidoreductase (EC 1.3.3.1, 1.3.5.2), encoded by DFER_RS15795.

Biotin metabolism
- L-Alanine + H+ + Pimeloyl-CoA => CoA + CO2 + 8-Amino-7-oxononanoate in the cytosol. 6-Carboxyhexanoyl-CoA:L-alanine C-carboxyhexanoyltransferase (decarboxylating) (EC 2.3.1.47), encoded by DFER_RS19345.

Transport, Outer Membrane Porin
- K+ [extracellular space] <=> K+ [cytosol]. Potassium uptake (EC 1.A.1.-.-), encoded by DFER_RS06410.

sedoheptulose bisphosphate bypass
- ATP + Sedoheptulose7-phosphate <=> ADP + H+ + Sedoheptulose 1,7-bisphosphate in the cytosol. ATP:Sedoheptulose 7-phosphate 1-phosphotransferase (EC 2.7.1.11), encoded by DFER_RS15345.

Alternate Carbon
- S-Adenosyl-L-methionine + trans-Aconitate <=> S-Adenosyl-homocysteine + (E)-3-(Methoxycarbonyl)pent-2-enedioate in the cytosol. S-adenosyl-L-methionine:(E)-prop-1-ene-1,2,3-tricarboxylate 2'-O-methyltransferase (EC 2.1.1.144), encoded by DFER_RS06665.

pentose phosphate pathway (oxidative branch) I
- NADP + D-glucose-6-phosphate <=> NADPH + H+ + 6-phospho-D-glucono-1-5-lactone in the cytosol. D-glucose-6-phosphate:NADP+ 1-oxidoreductase (EC 1.1.1.363, 1.1.1.49), encoded by DFER_RS25820.

Fatty acid activation
- ATP + CoA + octadecenoate => PPi + AMP + Octadecenoyl-CoA in the cytosol. fatty-acid--CoA ligase (octadecenoate), encoded by DFER_RS16845 and DFER_RS16075.

Fatty acid synthesis
- 15 NADPH + Acetyl-CoA + 22 H+ + 8 Malonyl-CoA => 7 H2O + 15 NADP + 9 CoA + 8 CO2 + octadecenoate in the cytosol. b-ketoacyl synthetase (n-C18:1), no gene assigned.

Threonine and Lysine Metabolism
- NADPH + NH3 + 2 H+ + tetrahydrodipicolinate => NADP + meso-2,6-Diaminopimelate in the cytosol. diaminopimelate dehydrogenase, no gene assigned.

Transport, extracellular
- Ca2+ [extracellular space] + H+ [cytosol] => Ca2+ [cytosol] + H+ [extracellular space]. calcium transport in/out via proton antiporter (EC 2.A.19.-.-), no gene assigned.

Teichoic acid biosynthesis
- Isopentenyldiphosphate + all-trans-Hexaprenyl diphosphate => PPi + H+ + all-trans-Heptaprenyl diphosphate in the cytosol. trans-hexaprenyltranstransferase (EC 2.5.1.-, 2.5.1.30), no gene assigned.

L-lysine biosynthesis I
- Pyruvate + L-Aspartate4-semialdehyde => 2 H2O + H+ + Dihydrodipicolinate in the cytosol. L-Aspartate-4-semialdehyde hydro-lyase (adding pyruvate and cyclizing) (EC 4.2.1.52), no gene assigned.